One subsystem of Burkholderia.gladioli_22_model (LanCong07/maize), a genome-scale metabolic model of Burkholderia gladioli: 3 reactions and 1 gene.
The model file names no subsystems; reactions are grouped by the subsystem or pathway that their identifiers have in BiGG, VMH, KEGG or MetaCyc, so a group may be only a fragment of its pathway.

- S-Adenosyl-L-methionine + Cytosine ⇌ 5-Methylcytosine + S-Adenosyl-L-homocysteine + H+ in the cytosol. Cytosine 5 methyltransferase (EC 2.1.1.37), no gene assigned. MetaNetX MNXR97062.
- S-Adenosyl-L-homocysteine + H2O ⇌ Adenosine + L-Homocysteine in the cytosol. Adenosylhomocysteinase (EC 3.3.1.1), encoded by bin1_fa_22. Rhea 21708, 21709; KEGG R00192; MetaNetX MNXR95492.
- L-Homocysteine + 5 Methyltetrahydropteroyltri L glutamate C25H36N8O12 ⇌ Tetrahydropteroyltri L glutamate C24H34N8O12 + L-Methionine in the cytosol. MS_1, no gene assigned.

Subsystem: Methionine Metabolism